709_or_mb1_mdr_rdr_dp_mb2_lib_bz_fix (JorgeAEP/JorgeEspejel_MasterThesis): Purine and Pyrimidine Biosynthesis
Organism: an organism or community that the file does not name
22 reactions and 31 genes.
The model file names no subsystems; reactions are grouped by the subsystem or pathway that their identifiers have in BiGG, VMH, KEGG or MetaCyc, so a group may be only a fragment of its pathway.

reaction | equation | compartment | EC | gene rule | PMID
Aspartate carbamoyltransferase | L-Aspartate + Carbamoyl phosphate → N-Carbamoyl-L-aspartate + H+ + Phosphate | cytosol | 2.1.3.2 | BFONLB_01845 | -
Dihydroorotase | (S)-Dihydroorotate + H2O ⇌ N-Carbamoyl-L-aspartate + H+ | cytosol | 3.5.2.3 | BFONLB_01846 or BFONLB_06581 | -
CTP synthase (glutamine) | ATP + L-Glutamine + H2O + UTP → ADP + CTP + L-Glutamate + 2 H+ + Phosphate | cytosol | 6.3.4.2 | BFONLB_06116 | -
Dihydoorotic acid dehydrogenase  irreversible | (S)-Dihydroorotate + O2 → Hydrogen peroxide + Orotate | cytosol | 1.3.99.11 | BFONLB_01849 and BFONLB_01850 | -
Orotate phosphoribosyltransferase | Orotate + 5-Phospho-alpha-D-ribose 1-diphosphate → Orotidine 5'-phosphate + Diphosphate | cytosol | 2.4.2.10 | BFONLB_01852 | -
Orotidine-5'-phosphate decarboxylase | H+ + Orotidine 5'-phosphate → CO2 + UMP | cytosol | 4.1.1.23 | BFONLB_01851 | -
Glutamine phosphoribosyldiphosphate amidotransferase | L-Glutamine + H2O + 5-Phospho-alpha-D-ribose 1-diphosphate → L-Glutamate + Diphosphate + 5-Phospho-beta-D-ribosylamine | cytosol | 2.4.2.14 | BFONLB_05551 | -
Phosphoribosylglycinamide synthase | ATP + Glycine + 5-Phospho-beta-D-ribosylamine ⇌ ADP + N1-(5-Phospho-D-ribosyl)glycinamide + H+ + Phosphate | cytosol | 6.3.4.13 | BFONLB_05547 | -
Phosphoribosylglycinamide formyltransferase | 10-Formyltetrahydrofolate + N1-(5-Phospho-D-ribosyl)glycinamide ⇌ N2-Formyl-N1-(5-phospho-D-ribosyl)glycinamide + H+ + 5,6,7,8-Tetrahydrofolate | cytosol | 2.1.2.2 | BFONLB_05549 | -
Phosphoribosylformylglycinamidine synthase | ATP + N2-Formyl-N1-(5-phospho-D-ribosyl)glycinamide + L-Glutamine + H2O → ADP + 2-(Formamido)-N1-(5-phospho-D-ribosyl)acetamidine + L-Glutamate + 2 H+ + Phosphate | cytosol | 6.3.5.3 | BFONLB_05552 and BFONLB_05553 and BFONLB_05554 | -
Phosphoribosylaminoimidazole synthetase | ATP + 2-(Formamido)-N1-(5-phospho-D-ribosyl)acetamidine → ADP + 5-amino-1-(5-phospho-D-ribosyl)imidazole + H+ + Phosphate | cytosol | 6.3.3.1 | BFONLB_05550 | -
Phosphoribosylaminoimidazolecarboxamide formyltransferase | 10-Formyltetrahydrofolate + 5-Amino-1-(5-Phospho-D-ribosyl)imidazole-4-carboxamide ⇌ 5-Formamido-1-(5-phospho-D-ribosyl)imidazole-4-carboxamide + 5,6,7,8-Tetrahydrofolate | cytosol | 2.1.2.3 | BFONLB_05548 | -
IMP cyclohydrolase | H2O + IMP ⇌ 5-Formamido-1-(5-phospho-D-ribosyl)imidazole-4-carboxamide | cytosol | 2.1.2.3, 3.5.4.10 | BFONLB_05548 | -
Phosphoribosylaminoimidazolesuccinocarboxamide synthase | 5-amino-1-(5-phospho-D-ribosyl)imidazole-4-carboxylate + L-Aspartate + ATP → (S)-2-[5-Amino-1-(5-phospho-D-ribosyl)imidazole-4-carboxamido]succinate + ADP + H+ + Phosphate | cytosol | 6.3.2.6 | BFONLB_05555 | -
Adenylosuccinate lyase | (S)-2-[5-Amino-1-(5-phospho-D-ribosyl)imidazole-4-carboxamido]succinate ⇌ 5-Amino-1-(5-Phospho-D-ribosyl)imidazole-4-carboxamide + Fumarate | cytosol | 4.3.2.2 | BFONLB_04965 or BFONLB_05556 | -
Adenylsuccinate lyase | N6-(1,2-Dicarboxyethyl)-AMP ⇌ AMP + Fumarate | cytosol | 4.3.2.2 | BFONLB_04965 or BFONLB_05556 | -
YUMP synthetase | Alpha-D-Ribose 5-phosphate + Uracil ⇌ H2O + Pseudouridine 5 phosphate | cytosol | - | (BFONLB_01926 and BFONLB_05753) or (BFONLB_01842 and BFONLB_04393 and BFONLB_06893) | -
Adenylosuccinate synthase | L-Aspartate + GTP + IMP → N6-(1,2-Dicarboxyethyl)-AMP + GDP + 2 H+ + Phosphate | cytosol | 6.3.4.4 | BFONLB_05941 | -
Guanylate kinase  GMPdATP | DATP + GMP ⇌ DADP + GDP | cytosol | 2.7.4.8 | BFONLB_01863 | -
GMP reductase | GMP + 2 H+ + Nicotinamide adenine dinucleotide phosphate - reduced → IMP + Nicotinamide adenine dinucleotide phosphate + Ammonium | cytosol | 1.7.1.7 | BFONLB_05983 | -
IMP dehydrogenase | H2O + IMP + Nicotinamide adenine dinucleotide → H+ + Nicotinamide adenine dinucleotide - reduced + Xanthosine 5'-phosphate | cytosol | 1.1.1.205 | BFONLB_01177 or BFONLB_05131 or BFONLB_05907 | -
GMP synthase | ATP + L-Glutamine + H2O + Xanthosine 5'-phosphate → AMP + L-Glutamate + GMP + 2 H+ + Diphosphate | cytosol | 6.3.5.2 | BFONLB_05601 | -

Genes: BFONLB_04965, BFONLB_05556, BFONLB_05941, BFONLB_05548, BFONLB_01845, BFONLB_06116, BFONLB_01849, BFONLB_01850, BFONLB_01846, BFONLB_06581, BFONLB_05549, BFONLB_01863, BFONLB_05551, BFONLB_05983, BFONLB_05601, BFONLB_01177, BFONLB_05131, BFONLB_05907, BFONLB_01851, BFONLB_01852, BFONLB_05547, BFONLB_05550, BFONLB_05555, BFONLB_05552, BFONLB_05553, BFONLB_05554, BFONLB_01926, BFONLB_05753, BFONLB_01842, BFONLB_04393, BFONLB_06893